Glycolysis / Gluconeogenesis in an organism or community that the file does not name
Subsystem of A_putredinis (behzadk/ParaGEM), a genome-scale metabolic model of an organism or community that the file does not name. It holds 18 reactions and 20 genes.
The model file names no subsystems; reactions are grouped by the subsystem or pathway that their identifiers have in BiGG, VMH, KEGG or MetaCyc, so a group may be only a fragment of its pathway.

reaction | equation | compartment | EC | gene rule | PMID
ALCD2y: Alcohol dehydrogenase (ethanol, NADP) | Ethanol + NADP+ <=> Acetaldehyde + H+ + NADPH | cytosol | 1.1.1.1, 1.1.1.184, 1.1.1.2 | EDS04572_1 | -
ENO: Enolase | D-Glycerate 2-phosphate <=> H2O + Phosphoenolpyruvate | cytosol | 4.2.1.11 | EDS03824_1 | -
PYK: Pyruvate kinase | ADP + H+ + Phosphoenolpyruvate => ATP + Pyruvate | cytosol | 2.7.1.40 | EDS03667_1 or EDS04241_1 | -
GCCc: Glycine-cleavage complex | NAD+ + Dihydrolipolprotein => H+ + NADH + Lipoylprotein | cytosol | 1.8.1.4 | - | -
HEX1: Hexokinase (D-glucose:ATP) | ATP + D-Glucose => ADP + D-Glucose 6-phosphate + H+ | cytosol | 2.7.1.2 | EDS02759_1 or EDS03328_1 | -
PGI: Glucose-6-phosphate isomerase | D-Glucose 6-phosphate <=> D-Fructose 6-phosphate | cytosol | 5.3.1.9 | EDS03473_1 | -
F6PA: Fructose 6-phosphate aldolase | D-Fructose 6-phosphate <=> Dihydroxyacetone + Glyceraldehyde 3-phosphate | cytosol | 4.1.2 | - | -
FBA: Fructose-bisphosphate aldolase | D-Fructose 1,6-bisphosphate <=> Dihydroxyacetone phosphate + Glyceraldehyde 3-phosphate | cytosol | 4.1.2.13 | EDS03838_1 | -
TPI: Triose-phosphate isomerase | Dihydroxyacetone phosphate <=> Glyceraldehyde 3-phosphate | cytosol | 5.3.1.1 | EDS02573_1 or EDS04787_1 | -
GAPD: Glyceraldehyde-3-phosphate dehydrogenase | Glyceraldehyde 3-phosphate + NAD+ + Phosphate <=> 3-Phospho-D-glyceroyl phosphate + H+ + NADH | cytosol | 1.2.1.59 | EDS03512_1 | -
PGK: Phosphoglycerate kinase | 3-Phospho-D-glycerate + ATP <=> 3-Phospho-D-glyceroyl phosphate + ADP | cytosol | 2.7.2.3 | EDS02573_1 | -
PFK: Phosphofructokinase | ATP + D-Fructose 6-phosphate => ADP + D-Fructose 1,6-bisphosphate + H+ | cytosol | 2.7.1.11 | EDS03871_1 | -
FBP: Fructose-bisphosphatase | D-Fructose 1,6-bisphosphate + H2O => D-Fructose 6-phosphate + Phosphate | cytosol | 3.1.3.11 | EDS04043_1 | -
PFK_ppi: Phosphofructokinase (ppi-dependent | D-Fructose 6-phosphate + Diphosphate => D-Fructose 1,6-bisphosphate + H+ + Phosphate | cytosol | 2.7.1.90 | EDS02285_1 | -
PGM: Phosphoglycerate mutase | D-Glycerate 2-phosphate <=> 3-Phospho-D-glycerate | cytosol | 5.4.2.12 | EDS02336_1 or EDS02795_1 or EDS03552_1 | -
GLCP: Glycogen phosphorylase | Glycogen + Phosphate => D-Glucose 1-phosphate | cytosol | - | EDS02811_1 or EDS02813_1 | -
GLGC: Glucose-1-phosphate adenylyltransferase | ATP + D-Glucose 1-phosphate + H+ => ADPglucose + Diphosphate | cytosol | 2.7.7.27 | - | -
GLCS1: Glycogen synthase (ADPGlc) | ADPglucose => ADP + Glycogen + H+ | cytosol | 2.4.1.21 | EDS04678_1 | -